Methylococcus_capsulatus_Bath-GEM_v1.0 (xinlia/BuildGEM): Intracellular demand
Organism: Methylococcus capsulatus str. Bath
3 reactions.
The model file names no subsystems; reactions are grouped by the subsystem or pathway that their identifiers have in BiGG, VMH, KEGG or MetaCyc, so a group may be only a fragment of its pathway.

Boundary reactions, cytosol, leaves the system: 4-Hydroxy-benzyl alcohol; 1,2-Dioxopropanoic acid.

Boundary reactions, cytosol, closed by default: formate.